BiGGr 562_61702: Glycolysis / Gluconeogenesis
Organism: Escherichia coli (genome 562.61702)
18 reactions and 32 genes.
The model file names no subsystems; reactions are grouped by the subsystem or pathway that their identifiers have in BiGG, VMH, KEGG or MetaCyc, so a group may be only a fragment of its pathway.

- D-glucopyranose 1-phosphate(2-) + H2O => D-glucopyranose + phosphate in the cytosol. Glucose-1-phosphatase (EC 3.1.3.10), encoded by HBOKIJIA_02996 or HBOKIJIA_04642 or HBOKIJIA_04436.
- ATP(4-) + D-glucopyranose => ADP(3-) + D-glucopyranose 6-phosphate(2-) + hydron in the cytosol. hexokinase (D-glucose:ATP) (EC 2.7.1.1, 2.7.1.2), encoded by HBOKIJIA_03078. Rhea 17825.
- ADP(3-) + hydron + phosphonatoenolpyruvate => ATP(4-) + pyruvate in the cytosol. pyruvate kinase (EC 2.7.1.40), encoded by HBOKIJIA_02561 or HBOKIJIA_02385. Rhea 18157.
- ATP(4-) + D-glucopyranose 1-phosphate(2-) + hydron => ADP alpha-D-glucoside(2-) + diphosphate(3-) in the cytosol. glucose-1-phosphate adenylyltransferase (EC 2.7.7.27), encoded by HBOKIJIA_04155.
- ATP(4-) + H2O + pyruvate => adenosine 5'-monophosphate(2-) + 2 hydron + phosphonatoenolpyruvate + phosphate in the cytosol. phosphoenolpyruvate synthase (EC 2.7.9.2), encoded by HBOKIJIA_02411. Rhea 11364.
- glyceraldehyde 3-phosphate(2-) + NAD(1-) + phosphate <=> 3-phosphonato-D-glyceroyl phosphate(4-) + hydron + NADH(2-) in the cytosol. glyceraldehyde-3-phosphate dehydrogenase (EC 1.2.1.12, 1.2.1.59), encoded by HBOKIJIA_02483 or HBOKIJIA_02196.
- 3-phosphonato-D-glycerate(3-) + ATP(4-) <=> 3-phosphonato-D-glyceroyl phosphate(4-) + ADP(3-) in the cytosol. phosphoglycerate kinase (EC 2.7.2.3), encoded by HBOKIJIA_03613. Rhea 14801.
- 2-phosphonato-D-glycerate(3-) <=> H2O + phosphonatoenolpyruvate in the cytosol. enolase (EC 4.2.1.11), encoded by HBOKIJIA_03455. Rhea 10164.
- ATP(4-) + beta-D-fructofuranose 6-phosphate(2-) => ADP(3-) + beta-D-fructofuranose 1,6-bisphosphate(4-) + hydron in the cytosol. phosphofructokinase (EC 2.7.1.11), encoded by HBOKIJIA_00037 or HBOKIJIA_02432. Rhea 16109.
- beta-D-fructofuranose 1,6-bisphosphate(4-) + H2O => beta-D-fructofuranose 6-phosphate(2-) + phosphate in the cytosol. fructose-bisphosphatase (EC 3.1.3.11), encoded by HBOKIJIA_00366 or HBOKIJIA_00047 or HBOKIJIA_03622 or HBOKIJIA_04436. Rhea 11064.
- D-glucopyranose 6-phosphate(2-) <=> beta-D-fructofuranose 6-phosphate(2-) in the cytosol. glucose-6-phosphate isomerase (EC 5.3.1.9), encoded by HBOKIJIA_00155.
- beta-D-fructofuranose 6-phosphate(2-) <=> dihydroxyacetone + glyceraldehyde 3-phosphate(2-) in the cytosol. fructose 6-phosphate aldolase (EC 4.1.2), encoded by HBOKIJIA_01441 or HBOKIJIA_00072.
- beta-D-fructofuranose 1,6-bisphosphate(4-) <=> glycerone phosphate(2-) + glyceraldehyde 3-phosphate(2-) in the cytosol. fructose-bisphosphate aldolase (EC 4.1.2.13), encoded by HBOKIJIA_03612 or HBOKIJIA_02811.
- glycerone phosphate(2-) <=> glyceraldehyde 3-phosphate(2-) in the cytosol. triose-phosphate isomerase (EC 5.3.1.1), encoded by HBOKIJIA_00041.
- coenzyme A(4-) + NAD(1-) + pyruvate => acetyl-CoA(4-) + CO2 + NADH(2-) in the cytosol. pyruvate dehydrogenase (EC 1.2.1, 1.2.1.51, 1.2.4.1), encoded by HBOKIJIA_00688 and HBOKIJIA_00689 and HBOKIJIA_00687. Rhea 28042.
- D-glucopyranose 6-phosphate(2-) + H2O => D-glucopyranose + phosphate in the cytosol. glucose-6-phosphate phosphatase (EC 3.1.3.58, 3.1.3.9), encoded by HBOKIJIA_01438 or HBOKIJIA_04583 or HBOKIJIA_02996. Rhea 16689.
- D-glucopyranose 1-phosphate(2-) + H2O => D-glucopyranose + phosphate in the periplasm. Glucose-1-phosphatase (EC 3.1.3.10), encoded by HBOKIJIA_01618 or HBOKIJIA_00947.
- 2-phosphonato-D-glycerate(3-) <=> 3-phosphonato-D-glycerate(3-) in the cytosol. phosphoglycerate mutase (EC 5.4.2.1, 5.4.2.11, 5.4.2.12), encoded by HBOKIJIA_01302 or HBOKIJIA_04352. Rhea 15901.